Glycerophospholipid metabolism in Blautia gnavus ERR1022310 (part 2 of 2)
Subsystem of AGORA2 Blautia gnavus ERR1022310, a genome-scale metabolic model of Blautia gnavus ERR1022310, version 2.01. It holds 169 reactions and 22 genes.

reaction | equation | compartment | EC | gene rule | PMID
anteisopentadecanoyl-phosphatidylserine decarboxylase | proton + Phosphatidylserine (12-methyl-tetradecanoyl, anteiso-C15) => Carbon dioxide + Phosphatidylethanolamine (12-methyl-tetradecanoyl, anteiso-C15) | cytosol | 4.1.1.65 | ERR1022310.contigs.RAST.CDS.1776 | -
anteisoheptadecanoyl-glycerol-3-phosphate O-acyltransferase | fa12coa,Anteiso-C17:0 CoA Anteisoheptadecanoyl-CoA + Glycerol 3-phosphate => 1-anteisoheptadecanoyl-sn-glycerol 3-phosphate (14-methyl-hexadecanoyl, anteiso-C17) + Coenzyme A | cytosol | 2.3.1.15 | ERR1022310.contigs.RAST.CDS.3061 and (ERR1022310.contigs.RAST.CDS.2253 or ERR1022310.contigs.RAST.CDS.3041) | -
anteisoheptadecanoyl-1-acylglycerol-3-phosphate O-acyltransferase | 1-anteisoheptadecanoyl-sn-glycerol 3-phosphate (14-methyl-hexadecanoyl, anteiso-C17) + fa12coa,Anteiso-C17:0 CoA Anteisoheptadecanoyl-CoA => Coenzyme A + 1,2-dianteisoheptadecanoyl-sn-glycerol 3-phosphate (14-methyl-hexadecanoyl, anteiso-C17) | cytosol | 2.3.1.51 | ERR1022310.contigs.RAST.CDS.1953 or ERR1022310.contigs.RAST.CDS.1448 | -
anteisoheptadecanoyl-phosphatidate cytidylyltransferase | CTP + proton + 1,2-dianteisoheptadecanoyl-sn-glycerol 3-phosphate (14-methyl-hexadecanoyl, anteiso-C17) => CDP-1,2-dianteisoheptadecanoylglycerol (14-methyl-hexadecanoyl, anteiso-C17) + Diphosphate | cytosol | 2.7.7.41 | ERR1022310.contigs.RAST.CDS.2388 | -
anteisoheptadecanoyl-CDPdiacylglycerolsn-glycerol-3-phosphate 3-phosphatidyltransferase | CDP-1,2-dianteisoheptadecanoylglycerol (14-methyl-hexadecanoyl, anteiso-C17) + Glycerol 3-phosphate => CMP + proton + Phosphatidylglycerophosphate (14-methyl-hexadecanoyl, anteiso-C17) | cytosol | 2.7.8.5 | ERR1022310.contigs.RAST.CDS.2952 or ERR1022310.contigs.RAST.CDS.3020 | -
anteisoheptadecanoyl-Phosphatidylglycerophosphate phosphohydrolase | Water + Phosphatidylglycerophosphate (14-methyl-hexadecanoyl, anteiso-C17) => Phosphatidylglycerol (14-methyl-hexadecanoyl, anteiso-C17) + hydrogenphosphate | cytosol | 3.1.3.27 | ERR1022310.contigs.RAST.CDS.2288 | -
anteisoheptadecanoyl-CDPdiacylglycerol-serine O-phosphatidyltransferase | CDP-1,2-dianteisoheptadecanoylglycerol (14-methyl-hexadecanoyl, anteiso-C17) + L-serine => CMP + proton + Phosphatidylserine (14-methyl-hexadecanoyl, anteiso-C17) | cytosol | 2.7.8.8 | ERR1022310.contigs.RAST.CDS.1775 | -
anteisoheptadecanoyl-phosphatidylserine decarboxylase | proton + Phosphatidylserine (14-methyl-hexadecanoyl, anteiso-C17) => Carbon dioxide + Phosphatidylethanolamine (14-methyl-hexadecanoyl, anteiso-C17) | cytosol | 4.1.1.65 | ERR1022310.contigs.RAST.CDS.1776 | -
isotetradecanoyl-glycerol-3-phosphate O-acyltransferase | Glycerol 3-phosphate + proton + fa1coa,Iso-C14:0 CoA Isotetradecanoyl-CoA => 1-isotetradecanoyl-sn-glycerol 3-phosphate (12-methyl-tridecanoyl, iso-C14) + Coenzyme A | cytosol | 2.3.1.15 | ERR1022310.contigs.RAST.CDS.3061 and (ERR1022310.contigs.RAST.CDS.3041 or ERR1022310.contigs.RAST.CDS.2253) | -
isotetradecanoyl-1-acylglycerol-3-phosphate O-acyltransferase | 1-isotetradecanoyl-sn-glycerol 3-phosphate (12-methyl-tridecanoyl, iso-C14) + fa1coa,Iso-C14:0 CoA Isotetradecanoyl-CoA => Coenzyme A + proton + 1,2-diisotetradecanoyl-sn-glycerol 3-phosphate (12-methyl-tridecanoyl, iso-C14) | cytosol | 2.3.1.51 | ERR1022310.contigs.RAST.CDS.1953 or ERR1022310.contigs.RAST.CDS.1448 | -
isotetradecanoyl-phosphatidate cytidylyltransferase | CTP + proton + 1,2-diisotetradecanoyl-sn-glycerol 3-phosphate (12-methyl-tridecanoyl, iso-C14) => CDP-1,2-diisotetradecanoylglycerol (12-methyl-tridecanoyl, iso-C14) + Diphosphate | cytosol | 2.7.7.41 | ERR1022310.contigs.RAST.CDS.2388 | -
isotetradecanoyl-CDPdiacylglycerolsn-glycerol-3-phosphate 3-phosphatidyltransferase | CDP-1,2-diisotetradecanoylglycerol (12-methyl-tridecanoyl, iso-C14) + Glycerol 3-phosphate => CMP + proton + Phosphatidylglycerophosphate (12-methyltridecanoyl, iso-C14) | cytosol | 2.7.8.5 | ERR1022310.contigs.RAST.CDS.3020 or ERR1022310.contigs.RAST.CDS.2952 | -
isotetradecanoyl-Phosphatidylglycerophosphate phosphohydrolase | Water + Phosphatidylglycerophosphate (12-methyltridecanoyl, iso-C14) => Phosphatidylglycerol (12-methyltridecanoyl, iso-C14) + hydrogenphosphate | cytosol | 3.1.3.27 | ERR1022310.contigs.RAST.CDS.2288 | -
isotetradecanoyl-CDPdiacylglycerol-serine O-phosphatidyltransferase | CDP-1,2-diisotetradecanoylglycerol (12-methyl-tridecanoyl, iso-C14) + L-serine => CMP + proton + Phosphatidylserine (12-methyl-tridecanoyl, iso-C14) | cytosol | 2.7.8.8 | ERR1022310.contigs.RAST.CDS.1775 | -
isotetradecanoyl-phosphatidylserine decarboxylase | proton + Phosphatidylserine (12-methyl-tridecanoyl, iso-C14) => Carbon dioxide + Phosphatidylethanolamine (12-methyl-tridecanoyl, iso-C14) | cytosol | 4.1.1.65 | ERR1022310.contigs.RAST.CDS.1776 | -
isopentadecanoyl-glycerol-3-phosphate O-acyltransferase | Glycerol 3-phosphate + proton + fa3coa,Iso-C15:0 CoA Isopentadecanoyl-CoA => 1-isopentadecanoyl-sn-glycerol 3-phosphate (13-methyl-tetradecanoyl, iso-C15) + Coenzyme A | cytosol | 2.3.1.15 | (ERR1022310.contigs.RAST.CDS.2253 or ERR1022310.contigs.RAST.CDS.3041) and ERR1022310.contigs.RAST.CDS.3061 | -
isopentadecanoyl-1-acylglycerol-3-phosphate O-acyltransferase | 1-isopentadecanoyl-sn-glycerol 3-phosphate (13-methyl-tetradecanoyl, iso-C15) + fa3coa,Iso-C15:0 CoA Isopentadecanoyl-CoA => Coenzyme A + proton + 1,2-diisopentadecanoyl-sn-glycerol 3-phosphate (13-methyl-tetradecanoyl, iso-C15) | cytosol | 2.3.1.51 | ERR1022310.contigs.RAST.CDS.1448 or ERR1022310.contigs.RAST.CDS.1953 | -
isopentadecanoyl-phosphatidate cytidylyltransferase | CTP + proton + 1,2-diisopentadecanoyl-sn-glycerol 3-phosphate (13-methyl-tetradecanoyl, iso-C15) => CDP-1,2-diisopentadecanoylglycerol (13-methyl-tetradecanoyl, iso-C15) + Diphosphate | cytosol | 2.7.7.41 | ERR1022310.contigs.RAST.CDS.2388 | -
isopentadecanoyl-CDPdiacylglycerolsn-glycerol-3-phosphate 3-phosphatidyltransferase | CDP-1,2-diisopentadecanoylglycerol (13-methyl-tetradecanoyl, iso-C15) + Glycerol 3-phosphate => CMP + proton + Phosphatidylglycerophosphate (13-methyltetradecanoyl, iso-C15) | cytosol | 2.7.8.5 | ERR1022310.contigs.RAST.CDS.3020 or ERR1022310.contigs.RAST.CDS.2952 | -
isopentadecanoyl-Phosphatidylglycerophosphate phosphohydrolase | Water + Phosphatidylglycerophosphate (13-methyltetradecanoyl, iso-C15) => Phosphatidylglycerol (13-methyltetradecanoyl, iso-C15) + hydrogenphosphate | cytosol | 3.1.3.27 | ERR1022310.contigs.RAST.CDS.2288 | -
isopentadecanoyl-CDPdiacylglycerol-serine O-phosphatidyltransferase | CDP-1,2-diisopentadecanoylglycerol (13-methyl-tetradecanoyl, iso-C15) + L-serine => CMP + proton + Phosphatidylserine (13-methyl-tetradecanoyl, iso-C15) | cytosol | 2.7.8.8 | ERR1022310.contigs.RAST.CDS.1775 | -
isopentadecanoyl-phosphatidylserine decarboxylase | proton + Phosphatidylserine (13-methyl-tetradecanoyl, iso-C15) => Carbon dioxide + Phosphatidylethanolamine (13-methyl-tetradecanoyl, iso-C15) | cytosol | 4.1.1.65 | ERR1022310.contigs.RAST.CDS.1776 | -
isohexadecanoyl-glycerol-3-phosphate O-acyltransferase | Glycerol 3-phosphate + proton + fa6coa,Iso-C16:0 CoA Isohexadecanoyl-CoA => 1-isohexadecanoyl-sn-glycerol 3-phosphate (14-methyl-pentadecanoyl, iso-C16) + Coenzyme A | cytosol | 2.3.1.15 | (ERR1022310.contigs.RAST.CDS.2253 or ERR1022310.contigs.RAST.CDS.3041) and ERR1022310.contigs.RAST.CDS.3061 | -
isohexadecanoyl-1-acylglycerol-3-phosphate O-acyltransferase | 1-isohexadecanoyl-sn-glycerol 3-phosphate (14-methyl-pentadecanoyl, iso-C16) + fa6coa,Iso-C16:0 CoA Isohexadecanoyl-CoA => Coenzyme A + proton + 1,2-diisohexadecanoyl-sn-glycerol 3-phosphate (14-methyl-pentadecanoyl, iso-C16) | cytosol | 2.3.1.51 | ERR1022310.contigs.RAST.CDS.1448 or ERR1022310.contigs.RAST.CDS.1953 | -
isohexadecanoyl-phosphatidate cytidylyltransferase | CTP + proton + 1,2-diisohexadecanoyl-sn-glycerol 3-phosphate (14-methyl-pentadecanoyl, iso-C16) => CDP-1,2-diisohexadecanoylglycerol (14-methyl-pentadecanoyl, iso-C16) + Diphosphate | cytosol | 2.7.7.41 | ERR1022310.contigs.RAST.CDS.2388 | -
isohexadecanoyl-CDPdiacylglycerolsn-glycerol-3-phosphate 3-phosphatidyltransferase | CDP-1,2-diisohexadecanoylglycerol (14-methyl-pentadecanoyl, iso-C16) + Glycerol 3-phosphate => CMP + proton + Phosphatidylglycerophosphate (14-methylpentadecanoyl, iso-C16) | cytosol | 2.7.8.5 | ERR1022310.contigs.RAST.CDS.3020 or ERR1022310.contigs.RAST.CDS.2952 | -
isohexadecanoyl-Phosphatidylglycerophosphate phosphohydrolase | Water + Phosphatidylglycerophosphate (14-methylpentadecanoyl, iso-C16) => Phosphatidylglycerol (14-methylpentadecanoyl, iso-C16) + hydrogenphosphate | cytosol | 3.1.3.27 | ERR1022310.contigs.RAST.CDS.2288 | -
isohexadecanoyl-CDPdiacylglycerol-serine O-phosphatidyltransferase | CDP-1,2-diisohexadecanoylglycerol (14-methyl-pentadecanoyl, iso-C16) + L-serine => CMP + proton + Phosphatidylserine (14-methyl-pentadecanoyl, iso-C16) | cytosol | 2.7.8.8 | ERR1022310.contigs.RAST.CDS.1775 | -
isohexadecanoyl-phosphatidylserine decarboxylase | proton + Phosphatidylserine (14-methyl-pentadecanoyl, iso-C16) => Carbon dioxide + Phosphatidylethanolamine (14-methyl-pentadecanoyl, iso-C16) | cytosol | 4.1.1.65 | ERR1022310.contigs.RAST.CDS.1776 | -
isoheptadecanoyl-glycerol-3-phosphate O-acyltransferase | Glycerol 3-phosphate + fa11coa, Iso-C17:0 CoA Isoheptadecanoyl-CoA => 1-isoheptadecanoyl-sn-glycerol 3-phosphate (15-methyl-hexadecanoyl, iso-C17) + Coenzyme A | cytosol | 2.3.1.15 | ERR1022310.contigs.RAST.CDS.3061 and (ERR1022310.contigs.RAST.CDS.3041 or ERR1022310.contigs.RAST.CDS.2253) | -
isoheptadecanoyl-1-acylglycerol-3-phosphate O-acyltransferase | 1-isoheptadecanoyl-sn-glycerol 3-phosphate (15-methyl-hexadecanoyl, iso-C17) + fa11coa, Iso-C17:0 CoA Isoheptadecanoyl-CoA => Coenzyme A + 1,2-diisoheptadecanoyl-sn-glycerol 3-phosphate (15-methyl-hexadecanoyl, iso-C17) | cytosol | 2.3.1.51 | ERR1022310.contigs.RAST.CDS.1953 or ERR1022310.contigs.RAST.CDS.1448 | -
isoheptadecanoyl-phosphatidate cytidylyltransferase | CTP + proton + 1,2-diisoheptadecanoyl-sn-glycerol 3-phosphate (15-methyl-hexadecanoyl, iso-C17) => CDP-1,2-diisoheptadecanoylglycerol (15-methyl-hexadecanoyl, iso-C17) + Diphosphate | cytosol | 2.7.7.41 | ERR1022310.contigs.RAST.CDS.2388 | -
isoheptadecanoyl-CDPdiacylglycerolsn-glycerol-3-phosphate 3-phosphatidyltransferase | CDP-1,2-diisoheptadecanoylglycerol (15-methyl-hexadecanoyl, iso-C17) + Glycerol 3-phosphate => CMP + proton + Phosphatidylglycerophosphate (15-methyl-hexadecanoyl, iso-C17) | cytosol | 2.7.8.5 | ERR1022310.contigs.RAST.CDS.3020 or ERR1022310.contigs.RAST.CDS.2952 | -
isoheptadecanoyl-Phosphatidylglycerophosphate phosphohydrolase | Water + Phosphatidylglycerophosphate (15-methyl-hexadecanoyl, iso-C17) => Phosphatidylglycerol (15-methyl-hexadecanoyl, iso-C17) + hydrogenphosphate | cytosol | 3.1.3.27 | ERR1022310.contigs.RAST.CDS.2288 | -
isoheptadecanoyl-CDPdiacylglycerol-serine O-phosphatidyltransferase | CDP-1,2-diisoheptadecanoylglycerol (15-methyl-hexadecanoyl, iso-C17) + L-serine => CMP + proton + Phosphatidylserine (15-methyl-hexadecanoyl, iso-C17) | cytosol | 2.7.8.8 | ERR1022310.contigs.RAST.CDS.1775 | -
isoheptadecanoyl-phosphatidylserine decarboxylase | proton + Phosphatidylserine (15-methyl-hexadecanoyl, iso-C17) => Carbon dioxide + Phosphatidylethanolamine (15-methyl-hexadecanoyl, iso-C17) | cytosol | 4.1.1.65 | ERR1022310.contigs.RAST.CDS.1776 | -
glycerol-3-phosphate cytidylyltransferase | CTP + Glycerol 3-phosphate + proton => CDPglycerol + Diphosphate | cytosol | 2.7.7.39 | - | -
Glycerol-3-Phosphate Dehydrogenase (NAD) | Glycerol 3-phosphate + Nicotinamide adenine dinucleotide <=> Dihydroxyacetone phosphate + proton + Nicotinamide adenine dinucleotide - reduced | cytosol | 1.1.1.94 | ERR1022310.contigs.RAST.CDS.3040 | -
glycerol-3-phosphate dehydrogenase (NADP) | Glycerol 3-phosphate + Nicotinamide adenine dinucleotide phosphate => Dihydroxyacetone phosphate + proton + Nicotinamide adenine dinucleotide phosphate - reduced | cytosol | 1.1.1.94 | ERR1022310.contigs.RAST.CDS.3040 | -
Phosphatidylserine syntase (n-C14:0) | CDP-1,2-ditetradecanoylglycerol + L-serine => CMP + proton + phosphatidylserine (ditetradecanoyl, n-C14:0) | cytosol | 2.7.8.8 | ERR1022310.contigs.RAST.CDS.1775 | -
Phosphatidylserine decarboxylase (n-C14:0) | proton + phosphatidylserine (ditetradecanoyl, n-C14:0) => Carbon dioxide + phosphatidylethanolamine (ditetradecanoyl, n-C14:0) | cytosol | 4.1.1.65 | ERR1022310.contigs.RAST.CDS.1776 | -
anteisopentadecanoyl-UDP-glucosyltransferase (monoglucosyl) | 1,2-Dianteisopentadecanoyl-sn-glycerol + UDPglucose <=> proton + Monoglucosyl-1,2 dianteisopentadecanoylglycerol + UDP | cytosol | - | ERR1022310.contigs.RAST.CDS.2254 | -
anteisopentadecanoyl-UDP-glucosyltransferase (diglucosyl) | Monoglucosyl-1,2 dianteisopentadecanoylglycerol + UDPglucose <=> Diglucosyl-1,2 dianteisopentadecanoylglycerol + proton + UDP | cytosol | - | ERR1022310.contigs.RAST.CDS.2254 | -
Glycerophosphodiester Phosphodiesterase (Glycerophosphocholine) | sn-Glycero-3-phosphocholine + Water => Choline + Glycerol 3-phosphate + proton | cytosol | 3.1.4.2, 3.1.4.46 | ERR1022310.contigs.RAST.CDS.1040 | -
Lysophospholipase L1 (2-acylglycerophosphoethanolamine, n-C12:0) | 1-Acyl-sn-glycero-3-phosphoethanolamine (n-C12:0) + Water => laurate + sn-Glycero-3-phosphoethanolamine + proton | cytosol | 3.1.1.5 | ERR1022310.contigs.RAST.CDS.811 | -
Glycerophosphodiester phosphodiesterase (Glycerophosphoethanolamine) | sn-Glycero-3-phosphoethanolamine + Water => Ethanolamine + Glycerol 3-phosphate + proton | cytosol | 3.1.4.46 | ERR1022310.contigs.RAST.CDS.1040 | -
Lysophospholipase L1 (2-acylglycerophosphoethanolamine, n-C14:0) | 1-Acyl-sn-glycero-3-phosphoethanolamine (n-C14:0) + Water => sn-Glycero-3-phosphoethanolamine + proton + tetradecanoate (n-C14:0) | cytosol | 3.1.1.5 | ERR1022310.contigs.RAST.CDS.811 | -
Lysophospholipase L1 (2-acylglycerophosphoethanolamine, n-C14:1) | 1-Acyl-sn-glycero-3-phosphoethanolamine (n-C14:1) + Water => sn-Glycero-3-phosphoethanolamine + proton + tetradecenoate (n-C14:1) | cytosol | 3.1.1.5 | ERR1022310.contigs.RAST.CDS.811 | -
Lysophospholipase L1 (2-acylglycerophosphoethanolamine, n-C16:0) | 1-Acyl-sn-glycero-3-phosphoethanolamine (n-C16:0) + Water => sn-Glycero-3-phosphoethanolamine + proton + Hexadecanoate (n-C16:0) | cytosol | 3.1.1.5 | ERR1022310.contigs.RAST.CDS.811 | -
Lysophospholipase L1 (2-acylglycerophosphoethanolamine, n-C16:1) | 1-Acyl-sn-glycero-3-phosphoethanolamine (n-C16:1) + Water => sn-Glycero-3-phosphoethanolamine + proton + Hexadecenoate (n-C16:1) | cytosol | 3.1.1.5 | ERR1022310.contigs.RAST.CDS.811 | -
Lysophospholipase L1 (2-acylglycerophosphoethanolamine, n-C18:0) | 1-Acyl-sn-glycero-3-phosphoethanolamine (n-C18:0) + Water => sn-Glycero-3-phosphoethanolamine + proton + octadecanoate (n-C18:0) | cytosol | 3.1.1.5 | ERR1022310.contigs.RAST.CDS.811 | -
Lysophospholipase L1 (2-acylglycerophosphoethanolamine, n-C18:1) | 1-Acyl-sn-glycero-3-phosphoethanolamine (n-C18:1) + Water => sn-Glycero-3-phosphoethanolamine + proton + octadecenoate (n-C18:1) | cytosol | 3.1.1.5 | ERR1022310.contigs.RAST.CDS.811 | -
Lysophospholipase L1 (2-acylglycerophosphoglycerol, n-C12:0) | 1-Acyl-sn-glycero-3-phosphoglycerol (n-C12:0) + Water => laurate + Glycerophosphoglycerol + proton | cytosol | 3.1.1.5 | ERR1022310.contigs.RAST.CDS.811 | -
Glycerophosphodiester phosphodiesterase (Glycerophosphoglycerol) | Glycerophosphoglycerol + Water => Glycerol 3-phosphate + Glycerol + proton | cytosol | 3.1.4.46 | ERR1022310.contigs.RAST.CDS.1040 | -
Lysophospholipase L1 (2-acylglycerophosphoglycerol, n-C14:0) | 1-Acyl-sn-glycero-3-phosphoglycerol (n-C14:0) + Water => Glycerophosphoglycerol + proton + tetradecanoate (n-C14:0) | cytosol | 3.1.1.5 | ERR1022310.contigs.RAST.CDS.811 | -
Lysophospholipase L1 (2-acylglycerophosphoglycerol, n-C14:1) | 1-Acyl-sn-glycero-3-phosphoglycerol (n-C14:1) + Water => Glycerophosphoglycerol + proton + tetradecenoate (n-C14:1) | cytosol | 3.1.1.5 | ERR1022310.contigs.RAST.CDS.811 | -
Lysophospholipase L1 (2-acylglycerophosphoglycerol, n-C16:0) | 1-Acyl-sn-glycero-3-phosphoglycerol (n-C16:0) + Water => Glycerophosphoglycerol + proton + Hexadecanoate (n-C16:0) | cytosol | 3.1.1.5 | ERR1022310.contigs.RAST.CDS.811 | -
Lysophospholipase L1 (2-acylglycerophosphoglycerol, n-C16:1) | 1-Acyl-sn-glycero-3-phosphoglycerol (n-C16:1) + Water => Glycerophosphoglycerol + proton + Hexadecenoate (n-C16:1) | cytosol | 3.1.1.5 | ERR1022310.contigs.RAST.CDS.811 | -
Lysophospholipase L1 (2-acylglycerophosphoglycerol, n-C18:0) | 1-Acyl-sn-glycero-3-phosphoglycerol (n-C18:0) + Water => Glycerophosphoglycerol + proton + octadecanoate (n-C18:0) | cytosol | 3.1.1.5 | ERR1022310.contigs.RAST.CDS.811 | -
Lysophospholipase L1 (2-acylglycerophosphoglycerol, n-C18:1) | 1-Acyl-sn-glycero-3-phosphoglycerol (n-C18:1) + Water => Glycerophosphoglycerol + proton + octadecenoate (n-C18:1) | cytosol | 3.1.1.5 | ERR1022310.contigs.RAST.CDS.811 | -
Lysophospholipase L2 (2-acylglycerophosphotidate, n-C12:0) | 2-dodecanoyl-sn-glycerol 3-phosphate + Water => laurate + Glycerol 3-phosphate + 2 proton | cytosol | 3.1.1.5 | ERR1022310.contigs.RAST.CDS.811 | -
Lysophospholipase L2 (2-acylglycerophosphotidate, n-C14:0) | 2-tetradecanoyl-sn-glycerol 3-phosphate + Water => Glycerol 3-phosphate + 2 proton + tetradecanoate (n-C14:0) | cytosol | 3.1.1.5 | ERR1022310.contigs.RAST.CDS.811 | -
Lysophospholipase L2 (2-acylglycerophosphotidate, n-C14:1) | 2-tetradec-7-enoyl-sn-glycerol 3-phosphate + Water => Glycerol 3-phosphate + 2 proton + tetradecenoate (n-C14:1) | cytosol | 3.1.1.5 | ERR1022310.contigs.RAST.CDS.811 | -
Lysophospholipase L2 (2-acylglycerophosphotidate, n-C16:0) | 2-hexadecanoyl-sn-glycerol 3-phosphate + Water => Glycerol 3-phosphate + 2 proton + Hexadecanoate (n-C16:0) | cytosol | 3.1.1.5 | ERR1022310.contigs.RAST.CDS.811 | -
Lysophospholipase L2 (2-acylglycerophosphotidate, n-C16:1) | 2-hexadec-9-enoyl-sn-glycerol 3-phosphate + Water => Glycerol 3-phosphate + 2 proton + Hexadecenoate (n-C16:1) | cytosol | 3.1.1.5 | ERR1022310.contigs.RAST.CDS.811 | -
Lysophospholipase L2 (2-acylglycerophosphotidate, n-C18:0) | 2-octadecanoyl-sn-glycerol 3-phosphate + Water => Glycerol 3-phosphate + 2 proton + octadecanoate (n-C18:0) | cytosol | 3.1.1.5 | ERR1022310.contigs.RAST.CDS.811 | -
Lysophospholipase L2 (2-acylglycerophosphotidate, n-C18:1) | 2-octadec-11-enoyl-sn-glycerol 3-phosphate + Water => Glycerol 3-phosphate + 2 proton + octadecenoate (n-C18:1) | cytosol | 3.1.1.5 | ERR1022310.contigs.RAST.CDS.811 | -
Lysophospholipase L2 (2-acylglycerophosphoethanolamine, n-C12:0) | 2-Acyl-sn-glycero-3-phosphoethanolamine (n-C12:0) + Water => laurate + sn-Glycero-3-phosphoethanolamine + proton | cytosol | 3.1.1.5 | ERR1022310.contigs.RAST.CDS.811 | -
Lysophospholipase L2 (2-acylglycerophosphoethanolamine, n-C14:0) | 2-Acyl-sn-glycero-3-phosphoethanolamine (n-C14:0) + Water => sn-Glycero-3-phosphoethanolamine + proton + tetradecanoate (n-C14:0) | cytosol | 3.1.1.5 | ERR1022310.contigs.RAST.CDS.811 | -
Lysophospholipase L2 (2-acylglycerophosphoethanolamine, n-C14:1) | 2-Acyl-sn-glycero-3-phosphoethanolamine (n-C14:1) + Water => sn-Glycero-3-phosphoethanolamine + proton + tetradecenoate (n-C14:1) | cytosol | 3.1.1.5 | ERR1022310.contigs.RAST.CDS.811 | -
Lysophospholipase L2 (2-acylglycerophosphoethanolamine, n-C16:0) | 2-Acyl-sn-glycero-3-phosphoethanolamine (n-C16:0) + Water => sn-Glycero-3-phosphoethanolamine + proton + Hexadecanoate (n-C16:0) | cytosol | 3.1.1.5 | ERR1022310.contigs.RAST.CDS.811 | -
Lysophospholipase L2 (2-acylglycerophosphoethanolamine, n-C16:1) | 2-Acyl-sn-glycero-3-phosphoethanolamine (n-C16:1) + Water => sn-Glycero-3-phosphoethanolamine + proton + Hexadecenoate (n-C16:1) | cytosol | 3.1.1.5 | ERR1022310.contigs.RAST.CDS.811 | -
Lysophospholipase L2 (2-acylglycerophosphoethanolamine, n-C18:0) | 2-Acyl-sn-glycero-3-phosphoethanolamine (n-C18:0) + Water => sn-Glycero-3-phosphoethanolamine + proton + octadecanoate (n-C18:0) | cytosol | 3.1.1.5 | ERR1022310.contigs.RAST.CDS.811 | -
Lysophospholipase L2 (2-acylglycerophosphoethanolamine, n-C18:1) | 2-Acyl-sn-glycero-3-phosphoethanolamine (n-C18:1) + Water => sn-Glycero-3-phosphoethanolamine + proton + octadecenoate (n-C18:1) | cytosol | 3.1.1.5 | ERR1022310.contigs.RAST.CDS.811 | -
Lysophospholipase L2 (2-acylglycerophosphoglycerol, n-C12:0) | 2-Acyl-sn-glycero-3-phosphoglycerol (n-C12:0) + Water => laurate + Glycerophosphoglycerol + proton | cytosol | 3.1.1.5 | ERR1022310.contigs.RAST.CDS.811 | -
Lysophospholipase L2 (2-acylglycerophosphoglycerol, n-C14:0) | 2-Acyl-sn-glycero-3-phosphoglycerol (n-C14:0) + Water => Glycerophosphoglycerol + proton + tetradecanoate (n-C14:0) | cytosol | 3.1.1.5 | ERR1022310.contigs.RAST.CDS.811 | -
Lysophospholipase L2 (2-acylglycerophosphoglycerol, n-C14:1) | 2-Acyl-sn-glycero-3-phosphoglycerol (n-C14:1) + Water => Glycerophosphoglycerol + proton + tetradecenoate (n-C14:1) | cytosol | 3.1.1.5 | ERR1022310.contigs.RAST.CDS.811 | -
Lysophospholipase L2 (2-acylglycerophosphoglycerol, n-C16:0) | 2-Acyl-sn-glycero-3-phosphoglycerol (n-C16:0) + Water => Glycerophosphoglycerol + proton + Hexadecanoate (n-C16:0) | cytosol | 3.1.1.5 | ERR1022310.contigs.RAST.CDS.811 | -
Lysophospholipase L2 (2-acylglycerophosphoglycerol, n-C16:1) | 2-Acyl-sn-glycero-3-phosphoglycerol (n-C16:1) + Water => Glycerophosphoglycerol + proton + Hexadecenoate (n-C16:1) | cytosol | 3.1.1.5 | ERR1022310.contigs.RAST.CDS.811 | -
Lysophospholipase L2 (2-acylglycerophosphoglycerol, n-C18:0) | 2-Acyl-sn-glycero-3-phosphoglycerol (n-C18:0) + Water => Glycerophosphoglycerol + proton + octadecanoate (n-C18:0) | cytosol | 3.1.1.5 | ERR1022310.contigs.RAST.CDS.811 | -
Lysophospholipase L2 (2-acylglycerophosphoglycerol, n-C18:1) | 2-Acyl-sn-glycero-3-phosphoglycerol (n-C18:1) + Water => Glycerophosphoglycerol + proton + octadecenoate (n-C18:1) | cytosol | 3.1.1.5 | ERR1022310.contigs.RAST.CDS.811 | -